One subsystem of AGORA 1.03 Lysinibacillus fusiformis ZB2, a genome-scale metabolic model of Lysinibacillus fusiformis ZB2: 6 reactions and 13 genes.

reaction | equation | compartment | EC | gene rule | PMID
Cytochrome Cbb3 oxidase (Ubiquinol) | 4 H+ [cytosol] + 0.5 O2 [cytosol] + Ubiquinol-8 [cytosol] => H2O [cytosol] + 4 H+ [extracellular space] + Ubiquinone-8 [cytosol] | several | - | 1231627.3.peg.3831 and 1231627.3.peg.3832 and 1231627.3.peg.3833 and 1231627.3.peg.3834 | -
Cytochrome oxidase, proton pump (Menaquinol) | 4 H+ [cytosol] + Menaquinol 8 [cytosol] + 0.5 O2 [cytosol] => H2O [cytosol] + 4 H+ [extracellular space] + Menaquinone 8 [cytosol] | several | - | 1231627.3.peg.3831 and 1231627.3.peg.3832 and 1231627.3.peg.3833 and 1231627.3.peg.3834 | -
Inorganic Diphosphatase | H2O + Diphosphate => H+ + 2 phosphate | cytosol | 3.6.1.1 | ((g.25748.CDS.808)) or ((g.25748.CDS.1545)) | -
cytochrome-c oxidase (2 protons) | 2 Ferrocytochrome C + 2 H+ + 0.5 O2 => 2 Ferricytochrome c + H2O | cytosol | - | ((g.25748.CDS.3214)) or ((g.25748.CDS.3868)) or ((g.25748.CDS.3752)) or ((g.25748.CDS.3915)) | -
Cytochrome-c reductase (menaquinol 7: 3 protons) | 2 Ferricytochrome c [cytosol] + H+ [cytosol] + Menaquinol 7 [cytosol] <=> 2 Ferrocytochrome C [cytosol] + 3 H+ [extracellular space] + Menaquinone 7 [cytosol] | several | - | (g.25748.CDS.1557) and (g.25748.CDS.1594) and (g.25748.CDS.1538) | -
cytochrome-c oxidase (H+/e- = 2) | 2 Ferrocytochrome C [cytosol] + 6 H+ [cytosol] + 0.5 O2 [cytosol] => 2 Ferricytochrome c [cytosol] + H2O [cytosol] + 4 H+ [extracellular space] | several | 1.9.3.1 | (g.25748.CDS.3214) and (g.25748.CDS.3915) and (g.25748.CDS.3752) and (g.25748.CDS.3868) | -

Genes: 1231627.3.peg.3831, 1231627.3.peg.3832, 1231627.3.peg.3833, 1231627.3.peg.3834, g.25748.CDS.3214, g.25748.CDS.3868, g.25748.CDS.3752, g.25748.CDS.3915, g.25748.CDS.1557, g.25748.CDS.1594, g.25748.CDS.1538, g.25748.CDS.808, g.25748.CDS.1545

Subsystem: Oxidative phosphorylation